filtered-Reactions.tbl (DriesClose/Validation-PaRMMoSaHN): genome-scale metabolic model of an organism or community that the file does not name
File L_lactis_310_csc_an-draft.xml in the GitHub repository DriesClose/Validation-PaRMMoSaHN.
gapseq version: 1.4.0; Sequence DB md5sum: 954ab58 (2024-11-06, Bacteria)

The model has 1733 reactions, 1498 metabolites and 540 genes. Metabolites by compartment: cytosol 1307, extracellular space 173, periplasm 18.

Subsystems (reactions, genes):
- Reactions with no subsystem: 268, 106
- Exchange and demand reactions: 174, 0
- mycolate biosynthesis: 59, 8
- even iso-branched-chain fatty acid biosynthesis: 53, 9
- heterolactic fermentation: 51, 25
- fatty acid elongation -- saturated: 50, 6
- streptorubin B biosynthesis: 47, 6
- palmitate biosynthesis II (type II fatty acid synthase): 46, 9
- anteiso-branched-chain fatty acid biosynthesis: 45, 9
- odd iso-branched-chain fatty acid biosynthesis: 45, 9
- (5Z)-dodecenoate biosynthesis I: 45, 6
- stearate biosynthesis II (bacteria and plants): 45, 6
- palmitoleate biosynthesis I (from (5Z)-dodec-5-enoate): 45, 6
- 8-amino-7-oxononanoate biosynthesis I: 45, 6
- gondoate biosynthesis (anaerobic): 45, 6
- oleate biosynthesis IV (anaerobic): 45, 6
- (5Z)-dodecenoate biosynthesis II: 45, 6
- type I lipoteichoic acid biosynthesis (S. aureus): 44, 4
- glycolysis III (from glucose): 42, 13
- glycolysis I (from glucose 6-phosphate): 42, 13
- pyrimidine deoxyribonucleotides de novo biosynthesis I: 38, 22
- UTP and CTP dephosphorylation I: 38, 19
- glycolysis II (from fructose 6-phosphate): 38, 12
- BIFIDOSHUNT2: 38, 19
- tetradecanoate biosynthesis (mitochondria): 37, 9
- pyrimidine deoxyribonucleotides de novo biosynthesis III: 36, 21
- Bifidobacterium shunt: 36, 18
- octanoyl-[acyl-carrier protein] biosynthesis (mitochondria, yeast): 36, 6
- PWY-8279: 36, 6
- pyruvate fermentation to isobutanol (engineered): 35, 14
- glycolysis IV (plant cytosol): 35, 10
- fatty acid biosynthesis initiation (type I): 35, 9
- palmitate biosynthesis I (type I fatty acid synthase): 35, 10
- cis-vaccenate biosynthesis: 34, 6
- formaldehyde assimilation II (assimilatory RuMP Cycle): 33, 6
- pyrimidine deoxyribonucleotides biosynthesis from CTP: 32, 22
- stearate biosynthesis IV: 31, 5
- detoxification of reactive carbonyls in chloroplasts: 29, 6
- inosine 5'-phosphate degradation: 28, 5
- adenosine nucleotides degradation II: 28, 5
- 1,3-propanediol biosynthesis (engineered): 28, 6
- 4-oxopentanoate degradation: 28, 3
- stearate biosynthesis III (fungi): 28, 7
- 8-amino-7-oxononanoate biosynthesis IV: 27, 4
- guanosine nucleotides degradation III: 26, 4
- methylglyoxal degradation III: 26, 6
- L-arabinose degradation II: 26, 6
- D-galactose degradation IV: 26, 6
- D-arabinose degradation V: 26, 6
- formaldehyde assimilation III (dihydroxyacetone cycle): 25, 9
- L-isoleucine degradation I: 25, 5
- 3-methylbutanol biosynthesis (engineered): 24, 10
- L-isoleucine biosynthesis I (from threonine): 23, 13
- pyrimidine deoxyribonucleotides de novo biosynthesis IV: 23, 21
- pyrimidine deoxyribonucleotides de novo biosynthesis II: 23, 5
- Rubisco shunt: 23, 6
- Calvin-Benson-Bassham cycle: 23, 9
- pyrimidine ribonucleosides salvage I: 22, 2
- L-phenylalanine degradation III: 22, 9
- cholesterol degradation to androstenedione I (cholesterol oxidase): 22, 2
- cholesterol degradation to androstenedione II (cholesterol dehydrogenase): 22, 2
- sitosterol degradation to androstenedione: 22, 2
- L-isoleucine biosynthesis III: 21, 10
- L-valine biosynthesis: 21, 10
- 2-oxoisovalerate decarboxylation to isobutanoyl-CoA: 21, 5
- platensimycin biosynthesis: 21, 4
- NAD(P)/NADPH interconversion: 20, 5
- pyridine nucleotide cycling (plants): 20, 5
- adenine and adenosine salvage III: 20, 7
- oleate beta-oxidation: 20, 2
- butanol and isobutanol biosynthesis (engineered): 20, 6
- L-valine degradation II: 20, 6
- L-leucine degradation III: 20, 6
- L-isoleucine degradation II: 20, 6
- (S)-propane-1,2-diol degradation: 20, 8
- homocysteine and cysteine interconversion: 20, 3
- 4-hydroxybenzoate biosynthesis III (plants): 20, 2
- androstenedione degradation: 20, 3
- glycogen degradation I: 19, 6
- PWY-8404: 19, 9
- glycolysis V (Pyrococcus): 19, 6
- pyruvate fermentation to ethanol I: 19, 6
- acetylene degradation: 19, 8
- ethanolamine utilization: 19, 8
- gluconeogenesis III: 19, 11
- L-tyrosine degradation III: 19, 8
- pentose phosphate pathway (non-oxidative branch) II: 19, 5
- L-methionine biosynthesis I: 19, 5
- L-methionine biosynthesis II (plants): 19, 5
- fatty acid beta-oxidation I: 19, 2
- fatty acid beta-oxidation II (peroxisome): 19, 2
- benzoyl-CoA biosynthesis: 19, 2
- fatty acid beta-oxidation VI (peroxisome): 19, 2
- docosahexaenoate biosynthesis III (6-desaturase, mammals): 19, 2
- (8E,10E)-dodeca-8,10-dienol biosynthesis: 19, 2
- (4Z,7Z,10Z,13Z,16Z)-docosapentaenoate biosynthesis (6-desaturase): 19, 2
- 2-methyl-branched fatty acid beta-oxidation: 19, 2
- valproate beta-oxidation: 19, 2
- androstenedione degradation II (anaerobic): 19, 2
- ethylbenzene degradation (anaerobic): 19, 2
- propanoate fermentation to 2-methylbutanoate: 19, 2
- 4-ethylphenol degradation (anaerobic): 19, 2
- fatty acid salvage: 19, 2
- fatty acid beta-oxidation (peroxisome, yeast): 19, 2
- 10-cis-heptadecenoyl-CoA degradation (yeast): 19, 2
- 10-trans-heptadecenoyl-CoA degradation (reductase-dependent, yeast): 19, 2
- 10-trans-heptadecenoyl-CoA degradation (MFE-dependent, yeast): 19, 2
- 9-cis, 11-trans-octadecadienoyl-CoA degradation (isomerase-dependent, yeast): 19, 2
- jasmonic acid biosynthesis: 19, 2
- tRNA charging: 19, 21
- guanine and guanosine salvage: 18, 6
- gluconeogenesis I: 18, 11
- NAD/NADP-NADH/NADPH cytosolic interconversion (yeast): 17, 3
- adenosine nucleotides degradation I: 17, 3
- anaerobic energy metabolism (invertebrates, cytosol): 17, 5
- TCA cycle IV (2-oxoglutarate decarboxylase): 17, 3
- ethanol degradation I: 17, 5
- L-tryptophan degradation V (side chain pathway): 17, 5
- L-methionine degradation III: 17, 5
- pyruvate fermentation to ethanol II: 17, 5
- phenylethanol biosynthesis: 17, 5
- serotonin degradation: 17, 5
- acetaldehyde biosynthesis I: 17, 5
- noradrenaline and adrenaline degradation: 17, 5
- pyruvate fermentation to ethanol III: 17, 5
- ethanol degradation II: 17, 5
- phytol degradation: 17, 5
- salidroside biosynthesis: 17, 5
- CDP-diacylglycerol biosynthesis II: 17, 2
- CDP-diacylglycerol biosynthesis I: 17, 2
- CDP-diacylglycerol biosynthesis III: 17, 2
- L-isoleucine biosynthesis II: 16, 13
- cellulose degradation II (fungi): 16, 8
- L-glutamine biosynthesis III: 16, 4
- purine ribonucleosides degradation: 16, 4
- L-isoleucine biosynthesis IV: 15, 10
- alpha-tomatine degradation: 15, 7
- linamarin degradation: 15, 7
- coumarin biosynthesis (via 2-coumarate): 15, 7
- lotaustralin degradation: 15, 7
- linustatin bioactivation: 15, 7
- neolinustatin bioactivation: 15, 7
- firefly bioluminescence: 15, 7
- pyrimidine deoxyribonucleotides dephosphorylation: 15, 1
- NAD salvage pathway III (to nicotinamide riboside): 15, 2
- guanosine nucleotides degradation II: 15, 2
- guanosine nucleotides degradation I: 15, 2
- tunicamycin biosynthesis: 15, 2
- adenine and adenosine salvage I: 15, 6
- reductive TCA cycle I: 15, 3
- sucrose biosynthesis II: 15, 6
- peptidoglycan recycling I: 15, 7
- seleno-amino acid biosynthesis (plants): 15, 7
- PWY-8440: 15, 3
- NADH to cytochrome bd oxidase electron transfer I: 15, 6
- PEPTIDOGLYCANSYN-PWY2: 14, 11
- methylaspartate cycle: 14, 2
- partial TCA cycle (obligate autotrophs): 14, 2
- TCA cycle V (2-oxoglutarate synthase): 14, 2
- TCA cycle VII (acetate-producers): 14, 2
- TCA cycle VI (Helicobacter): 14, 2
- TCA cycle I (prokaryotic): 14, 2
- xyloglucan degradation II (exoglucanase): 14, 1
- MUC-GLYCAN DEG: 14, 1
- cardiolipin biosynthesis III: 14, 1
- cardiolipin biosynthesis II: 14, 1
- cardiolipin biosynthesis I: 14, 1
- phosphatidate metabolism, as a signaling molecule: 14, 1
- UDP-N-acetyl-D-galactosamine biosynthesis II: 13, 8
- FOLATE-SYN-GS1: 13, 3
- folate transformations II: 13, 5
- pentose phosphate pathway (non-oxidative branch): 13, 3
- LNT-DEGRADATION: 13, 2
- xanthine and xanthosine salvage: 13, 6
- adenine and adenosine salvage V: 13, 3
- purine deoxyribonucleosides degradation II: 13, 3
- purine deoxyribonucleosides degradation I: 13, 3
- nucleoside and nucleotide degradation (archaea): 13, 2
- allopregnanolone biosynthesis: 13, 2
- backdoor pathway of androgen biosynthesis: 13, 2
- PWY-8427: 13, 3
- NADH to cytochrome bo oxidase electron transfer I: 13, 4
- aerobic respiration I (cytochrome c): 13, 4
- aerobic respiration III (alternative oxidase pathway): 13, 4
- Fe(II) oxidation: 13, 4
- Entner-Doudoroff pathway III (semi-phosphorylative): 12, 4
- UDP-N-acetyl-D-glucosamine biosynthesis II: 12, 6
- sucrose degradation III (sucrose invertase): 12, 6
- N10-formyl-tetrahydrofolate biosynthesis: 12, 4
- glycerophosphodiester degradation: 12, 3
- pyrimidine deoxyribonucleosides degradation: 12, 3
- bile acid biosynthesis, neutral pathway: 12, 2
- fatty acid biosynthesis initiation I: 12, 6
- pyruvate decarboxylation to acetyl CoA: 11, 9
- pyrimidine deoxyribonucleosides salvage: 11, 3
- Entner-Doudoroff pathway II (non-phosphorylative): 11, 4
- ethylmalonyl-CoA pathway: 11, 3
- polyhydroxybutanoate biosynthesis: 11, 3
- (R)- and (S)-3-hydroxybutanoate biosynthesis (engineered): 11, 3
- PWY-8425: 11, 3
- UMP biosynthesis II: 11, 7
- pentose phosphate pathway (partial): 11, 2
- L-histidine biosynthesis: 11, 9
- arsenic detoxification (mammals): 11, 2
- salinosporamide A biosynthesis: 11, 2
- fluoroacetate and fluorothreonine biosynthesis: 11, 2
- flavin biosynthesis III (fungi): 10, 5
- S-adenosyl-L-methionine salvage I: 10, 4
- PWY-6151-GS: 10, 4
- C4 photosynthetic carbon assimilation cycle, NAD-ME type: 10, 5
- L-arginine biosynthesis II (acetyl cycle): 10, 11
- UDP-N-acetylmuramoyl-pentapeptide biosynthesis II (lysine-containing): 10, 9
- UDP-N-acetylmuramoyl-pentapeptide biosynthesis I (meso-diaminopimelate containing): 10, 9
- glycogen degradation II: 10, 4
- dTMP de novo biosynthesis (mitochondrial): 10, 3
- L-leucine biosynthesis: 10, 6
- peptidoglycan maturation (meso-diaminopimelate containing): 10, 5
- pyruvate fermentation to (R)-acetoin II: 9, 8
- starch degradation I: 9, 2
- flavin biosynthesis I (bacteria and plants): 9, 5
- adenine salvage: 9, 4
- 2-oxoglutarate decarboxylation to succinyl-CoA: 9, 5
- purine nucleobases degradation II (anaerobic): 9, 7
- stachyose degradation: 9, 6
- indole-3-acetate biosynthesis II: 9, 4
- UDP-N-acetyl-D-glucosamine biosynthesis I: 9, 4
- starch biosynthesis: 9, 4
- anandamide biosynthesis I: 9, 3
- inosine-5'-phosphate biosynthesis I: 9, 5
- L-valine degradation I: 9, 5
- phenylpropanoid biosynthesis: 9, 2
- di-trans,poly-cis-undecaprenyl phosphate biosynthesis: 9, 2
- adenosine deoxyribonucleotides de novo biosynthesis II: 9, 3
- guanosine deoxyribonucleotides de novo biosynthesis II: 9, 3
- PWY66-429: 9, 4
- vitamin K-epoxide cycle: 9, 2
- MQL6-NADH-OXIDO: 9, 2
- pyruvate fermentation to (R)-acetoin I: 8, 6
- pyruvate fermentation to (S)-acetoin: 8, 7
- flavin biosynthesis II (archaea): 8, 5
- EXC-STARCH-N27: 8, 22
- mitochondrial NADPH production (yeast): 8, 4
- isoprene biosynthesis II (engineered): 8, 7
- mevalonate pathway I: 8, 7
- pyruvate fermentation to butanol I: 8, 7
- C4 photosynthetic carbon assimilation cycle, PEPCK type: 8, 3
- L-arginine biosynthesis III (via N-acetyl-L-citrulline): 8, 8
- sucrose degradation II (sucrose synthase): 8, 4
- PWY-8086-GS: 8, 9
- L-lysine biosynthesis II: 8, 9
- UMP biosynthesis I: 8, 6
- UMP biosynthesis III: 8, 6
- formaldehyde assimilation I (serine pathway): 8, 6
- UDP-N-acetylmuramoyl-pentapeptide biosynthesis III (meso-diaminopimelate containing): 8, 7
- TCA cycle II (plants and fungi): 8, 3
- TCA cycle III (animals): 8, 3
- formaldehyde oxidation I: 8, 3
- hydrogen sulfide biosynthesis II (mammalian): 8, 5
- glycerol-3-phosphate shuttle: 8, 2
- glycerol degradation I: 8, 4
- tetrahydrofolate biosynthesis: 8, 2
- inosine-5'-phosphate biosynthesis III: 8, 5
- reductive TCA cycle II: 8, 3
- brassinolide biosynthesis II: 8, 2
- brassinolide biosynthesis I: 8, 2
- iso-bile acids biosynthesis I: 8, 2
- ISOBILE-BIOSYN: 8, 3
- bile acids 3-O-epimerization: 8, 2
- guanine and guanosine salvage II: 7, 4
- glycine biosynthesis II: 7, 5
- glycine cleavage: 7, 5
- (S)-lactate fermentation to propanoate, acetate and hydrogen: 7, 9
- mevalonate pathway II (archaea): 7, 6
- mevalonate pathway IV (archaea): 7, 6
- L-lysine biosynthesis IV: 7, 5
- L-lysine biosynthesis V: 7, 5
- D-galactose detoxification: 7, 4
- D-galactose degradation I (Leloir pathway): 7, 4
- trehalose degradation IV: 7, 4
- D-xylose degradation I: 7, 3
- L-arginine degradation X (arginine monooxygenase pathway): 7, 1
- indole-3-acetate biosynthesis III (bacteria): 7, 1
- indole-3-acetate biosynthesis IV (bacteria): 7, 1
- acrylonitrile degradation I: 7, 1
- guanosine ribonucleotides de novo biosynthesis: 7, 3
- L-aspartate degradation I: 7, 3
- L-aspartate biosynthesis: 7, 3
- L-glutamate degradation II: 7, 3
- L-aspartate degradation II: 7, 3
- sulfolactate degradation III: 7, 3
- (R)-cysteate degradation: 7, 3
- coenzyme M biosynthesis II: 7, 3
- TCA cycle VIII (Chlamydia): 7, 3
- 6-hydroxymethyl-dihydropterin diphosphate biosynthesis I: 7, 1
- 6-hydroxymethyl-dihydropterin diphosphate biosynthesis IV (Plasmodium): 7, 1
- L-lysine biosynthesis VI: 7, 7
- L-lysine biosynthesis I: 7, 6
- photorespiration: 7, 4
- THRBIOSYN-GS: 7, 5
- TRPSYN-PWY2: 7, 7
- sucrose degradation IV (sucrose phosphorylase): 7, 3
- chitin derivatives degradation: 7, 4
- 1,5-anhydrofructose degradation: 7, 3
- glucosinolate biosynthesis from homomethionine: 7, 3
- glucosinolate biosynthesis from phenylalanine: 7, 3
- glutathione-mediated detoxification I: 7, 3
- glucosinolate biosynthesis from tryptophan: 7, 3
- glutathione-mediated detoxification II: 7, 3
- glucosinolate biosynthesis from tyrosine: 7, 3
- felinine and 3-methyl-3-sulfanylbutan-1-ol biosynthesis: 7, 3
- S-(6-hydroxy-4-methylhexan-4-yl)-L-cysteinylglycine degradation: 7, 3
- glucosinolate biosynthesis from dihomomethionine: 7, 3
- glucosinolate biosynthesis from trihomomethionine: 7, 3
- glucosinolate biosynthesis from tetrahomomethionine: 7, 3
- glucosinolate biosynthesis from pentahomomethionine: 7, 3
- glucosinolate biosynthesis from hexahomomethionine: 7, 3
- sucrose degradation V (sucrose alpha-glucosidase): 7, 4
- folate polyglutamylation: 7, 3
- L-leucine degradation I: 7, 5
- glyoxylate cycle: 7, 1
- 2-carboxy-1,4-naphthoquinol biosynthesis: 7, 6
- phosphatidylcholine biosynthesis II: 7, 2
- petroselinate biosynthesis: 7, 3
- glycerol-3-phosphate to cytochrome bo oxidase electron transfer: 7, 1
- nitrate reduction IX (dissimilatory): 7, 1
- glycerol-3-phosphate to fumarate electron transfer: 7, 1
- nitrate reduction X (dissimilatory, periplasmic): 7, 1
- glycerol-3-phosphate to hydrogen peroxide electron transport: 7, 1
- starch degradation V: 7, 3
- (aminomethyl)phosphonate degradation: 6, 5
- glyphosate degradation III: 6, 5
- NAD phosphorylation and transhydrogenation: 6, 1
- PWY-8148: 6, 1
- NAD phosphorylation and dephosphorylation: 6, 1
- nitric oxide biosynthesis II (mammals): 6, 3
- NAD salvage pathway I (PNC VI cycle): 6, 4
- autoinducer AI-2 biosynthesis I: 6, 2
- autoinducer AI-2 biosynthesis II (Vibrio): 6, 2
- mevalonate pathway III (archaea): 6, 5
- 3-hydroxypropanoate/4-hydroxybutanate cycle: 6, 7
- L-citrulline biosynthesis: 6, 7
- coenzyme B biosynthesis: 6, 3
- L-lysine biosynthesis III: 6, 5
- L-cysteine biosynthesis I: 6, 5
- UDP-N-acetyl-D-galactosamine biosynthesis III: 6, 2
- GDP-mannose biosynthesis: 6, 2
- mannitol degradation II: 6, 3
- L-cysteine biosynthesis III (from L-homocysteine): 6, 3
- pentose phosphate pathway (oxidative branch) I: 6, 3
- lactose degradation III: 6, 1
- D-galacturonate degradation I: 6, 2
- capsiconiate biosynthesis: 6, 1
- chorismate biosynthesis from 3-dehydroquinate: 6, 5
- estradiol biosynthesis I (via estrone): 6, 1
- testosterone and androsterone degradation to androstendione: 6, 1
- bile acid 7alpha-dehydroxylation: 6, 2
- bile acid 7beta-dehydroxylation: 6, 2
- BAI-PWY: 6, 2
- glutathione-peroxide redox reactions: 5, 3
- adenosine ribonucleotides de novo biosynthesis: 5, 4
- NAD salvage pathway V (PNC V cycle): 5, 3
- purine deoxyribonucleosides salvage: 5, 6
- UTP and CTP de novo biosynthesis: 5, 3
- L-threonine degradation V: 5, 5
- glycine betaine degradation I: 5, 3
- glycine betaine degradation III: 5, 3
- ammonia assimilation cycle III: 5, 3
- L-asparagine biosynthesis III (tRNA-dependent): 5, 7
- trehalose degradation I (low osmolarity): 5, 4
- threo-tetrahydrobiopterin biosynthesis: 5, 1
- tetrahydromonapterin biosynthesis: 5, 1
- erythro-tetrahydrobiopterin biosynthesis I: 5, 1
- preQ0 biosynthesis: 5, 1
- drosopterin and aurodrosopterin biosynthesis: 5, 1
- L-arginine biosynthesis IV (archaebacteria): 5, 7
- ARGSYN-SUCC-PWY: 5, 5
- photorespiration III: 5, 3
- L-tryptophan biosynthesis: 5, 7
- L-phenylalanine degradation II (anaerobic): 5, 4
- ethylene glycol biosynthesis (engineered): 5, 6
- mannitol cycle: 5, 3
- D-sorbitol degradation I: 5, 3
- folate transformations I: 5, 3
- glycogen biosynthesis I (from ADP-D-Glucose): 5, 3
- phosphatidylcholine biosynthesis I: 5, 2
- plasmalogen biosynthesis I (aerobic): 5, 2
- inosine-5'-phosphate biosynthesis II: 5, 3
- IMPSYN-HIGH-HCO3: 5, 3
- putrescine degradation III: 5, 1
- spermine and spermidine degradation I: 5, 1
- glycogen biosynthesis III (from alpha-maltose 1-phosphate): 5, 5
- methylglyoxal degradation VI: 5, 5
- quinate degradation II: 5, 2
- pyrimidine ribonucleosides degradation: 5, 2
- inulin degradation: 5, 1
- guanosine deoxyribonucleotides de novo biosynthesis I: 5, 2
- adenosine deoxyribonucleotides de novo biosynthesis: 5, 2
- cyclopropane fatty acid (CFA) biosynthesis: 5, 1
- sterculate biosynthesis: 5, 1
- muropeptide degradation: 5, 0
- peptidoglycan recycling II: 5, 0
- glycolate and glyoxylate degradation I: 4, 5
- nitric oxide biosynthesis I (plants): 4, 1
- urea cycle: 4, 6
- ARGDEGRAD-PWY2: 4, 7
- 4-amino-2-methyl-5-diphosphomethylpyrimidine biosynthesis II: 4, 2
- S-adenosyl-L-methionine cycle II: 4, 2
- adenine and adenosine salvage II: 4, 4
- 5'-deoxyadenosine degradation II: 4, 1
- lactate fermentation to acetate, CO2 and hydrogen (Desulfovibrionales): 4, 5
- methylglyoxal degradation V: 4, 5
- L-threonine degradation I: 4, 6
- L-lysine fermentation to acetate and butanoate: 4, 5
- pyruvate fermentation to butanol II (engineered): 4, 3
- ammonia assimilation cycle II: 4, 2
- L-ornithine biosynthesis I: 4, 4
- mycolyl-arabinogalactan-peptidoglycan complex biosynthesis: 4, 3
- trehalose degradation V: 4, 3
- reductive glycine pathway of autotrophic CO2 fixation: 4, 4
- dZTP biosynthesis: 4, 2
- poly(ribitol phosphate) wall teichoic acid biosynthesis I (B. subtilis): 4, 2
- poly(ribitol phosphate) wall teichoic acid biosynthesis II (S. aureus): 4, 2
- poly(3-O-beta-D-glucopyranosyl-N-acetylgalactosamine 1-phosphate) wall teichoic acid biosynthesis: 4, 2
- Salmonella enterica serotype O:54 O antigen biosynthesis: 4, 2
- Escherichia coli serotype O:85/Salmonella enterica serotype O:17 O antigen biosynthesis: 4, 2
- Escherichia coli serotype O:1B/Salmonella enterica serotype O:42 O antigen biosynthesis: 4, 2
- poly(glycerol phosphate) wall teichoic acid biosynthesis: 4, 2
- toxoflavin biosynthesis: 4, 2
- L-homoserine biosynthesis: 4, 3
- L-serine biosynthesis I: 4, 2
- photorespiration II: 4, 3
- L-homocysteine biosynthesis: 4, 5
- seleno-amino acid detoxification and volatilization I: 4, 3
- seleno-amino acid detoxification and volatilization III: 4, 3
- L-methionine degradation II: 4, 3
- dimethyl sulfide biosynthesis from methionine: 4, 3
- traumatin and (Z)-3-hexen-1-yl acetate biosynthesis: 4, 5
- erythritol biosynthesis I: 4, 5
- erythritol biosynthesis II: 4, 5
- N-acetylglucosamine degradation I: 4, 2
- D-sorbitol biosynthesis I: 4, 1
- sucrose biosynthesis III: 4, 1
- 2'-deoxy-alpha-D-ribose 1-phosphate degradation: 4, 2
- sedoheptulose bisphosphate bypass: 4, 1
- 5-aminoimidazole ribonucleotide biosynthesis I: 4, 5
- 5-aminoimidazole ribonucleotide biosynthesis II: 4, 5
- mono-trans, poly-cis decaprenyl phosphate biosynthesis: 4, 3
- all-trans-farnesol biosynthesis: 4, 2
- bisabolene biosynthesis (engineered): 4, 2
- beta-D-glucuronide and D-glucuronate degradation: 4, 1
- pectin degradation II: 4, 1
- D-fructuronate degradation: 4, 3
- maltose degradation: 4, 3
- L-arabinose degradation I: 4, 2
- ethylene glycol degradation: 4, 1
- L-lactaldehyde degradation (anaerobic): 4, 1
- FUCDEGRA-NP: 4, 1
- pyridoxal 5'-phosphate biosynthesis I: 4, 5
- thiamine salvage IV (yeast): 4, 3
- digitoxigenin biosynthesis: 4, 1
- androgen biosynthesis: 4, 1
- 11-oxyandrogens biosynthesis: 4, 1
- 1,2-propanediol biosynthesis from lactate (engineered): 4, 6
- dTDP-L-rhamnose biosynthesis: 4, 3
- phosphopantothenate biosynthesis I: 4, 2
- trehalose degradation III: 4, 3
- kojibiose degradation: 4, 3
- bile acids deconjugation: 4, 1
- ubiquinol-6 biosynthesis from 4-hydroxybenzoate (eukaryotic): 4, 1
- ubiquinol-7 biosynthesis (prokaryotic): 4, 1
- ubiquinol-9 biosynthesis (prokaryotic): 4, 1
- ubiquinol-10 biosynthesis (prokaryotic): 4, 1
- ubiquinol-8 biosynthesis (eukaryotic): 4, 1
- ubiquinol-9 biosynthesis (eukaryotic): 4, 1
- ubiquinol-10 biosynthesis (eukaryotic): 4, 1
- ubiquinol-7 biosynthesis (eukaryotic): 4, 1
- ubiquinol-8 biosynthesis (prokaryotic): 4, 1
- ubiquinol-6 biosynthesis from 4-aminobenzoate (yeast): 4, 1
- anandamide biosynthesis II: 4, 1
- palmitoyl ethanolamide biosynthesis: 4, 1
- choline biosynthesis III: 4, 1
- diacylglycerol biosynthesis (PUFA enrichment in oilseed): 4, 1
- ricinoleate biosynthesis: 4, 1
- starch degradation III: 4, 3
- starch degradation II: 4, 2
- molybdenum cofactor biosynthesis: 3, 25
- ATP biosynthesis: 3, 16
- coenzyme A biosynthesis I (prokaryotic): 3, 3
- coenzyme A biosynthesis II (eukaryotic): 3, 3
- NAD salvage pathway II (PNC IV cycle): 3, 2
- NAD de novo biosynthesis IV (anaerobic): 3, 2
- NAD de novo biosynthesis III: 3, 2
- NAD de novo biosynthesis I (from aspartate): 3, 2
- pyridoxal 5'-phosphate salvage I: 3, 1
- pyridoxal 5'-phosphate salvage II (plants): 3, 1
- ethylene biosynthesis I (plants): 3, 2
- L-serine degradation: 3, 2
- PWY-8443: 3, 4
- tetracenomycin C biosynthesis: 3, 1
- curacin A biosynthesis: 3, 1
- 2-deoxy-D-ribose degradation II: 3, 3
- ketogenesis: 3, 3
- L-ornithine biosynthesis II: 3, 2
- L-proline biosynthesis I: 3, 2
- L-Ndelta-acetylornithine biosynthesis: 3, 2
- L-glutamine biosynthesis I: 3, 1
- L-aspartate degradation II (aerobic): 3, 1
- L-aspartate degradation III (anaerobic): 3, 1
- glutaminyl-tRNAgln biosynthesis via transamidation: 3, 3
- L-glutamate degradation IX (via 4-aminobutanoate): 3, 1
- UDP-alpha-D-galactose biosynthesis: 3, 2
- glucose and glucose-1-phosphate degradation: 3, 1
- trehalose degradation II (cytosolic): 3, 1
- GDP-glucose biosynthesis: 3, 1
- ppGpp biosynthesis: 3, 2
- UDP-N-acetyl-alpha-D-mannosaminouronate biosynthesis: 3, 1
- 6-hydroxymethyl-dihydropterin diphosphate biosynthesis III (Chlamydia): 3, 2
- ectoine biosynthesis: 3, 3
- norspermidine biosynthesis: 3, 3
- dipicolinate biosynthesis: 3, 3
- S-methyl-5-thio-alpha-D-ribose 1-phosphate degradation II: 3, 4
- S-methyl-5-thio-alpha-D-ribose 1-phosphate degradation III: 3, 4
- L-phenylalanine biosynthesis I: 3, 3
- rosmarinic acid biosynthesis I: 3, 3
- L-phenylalanine degradation IV (mammalian, via side chain): 3, 3
- L-phenylalanine degradation VI (Stickland reaction): 3, 3
- L-tyrosine biosynthesis I: 3, 4
- sucrose degradation VII (sucrose 3-dehydrogenase): 3, 2
- sucrose degradation I (sucrose phosphotransferase): 3, 2